Pentose and glucuronate interconversions in an organism or community that the file does not name
Subsystem of SRR9206077.asm1 (Gibbons-Lab/2021_microbiome_course_data), a genome-scale metabolic model of an organism or community that the file does not name. It holds 3 reactions and 3 genes.
The model file names no subsystems; reactions are grouped by the subsystem or pathway that their identifiers have in BiGG, VMH, KEGG or MetaCyc, so a group may be only a fragment of its pathway.

- Alpha-L-Arabinan (3 subunits) + 2 H2O -> 3 L-Arabinose in the extracellular space. Alpha-N-arabinofuranosidase, encoded by k141_75_65. MetaNetX MNXR95166.
- L-Arabinose + H+ + NADPH -> L Arabinitol + NADP+ in the cytosol. Arabinose reductase (EC 1.1.1.2, 1.1.1.21), encoded by k141_136_6. MetaNetX MNXR95911.
- ATP + D-Ribulose -> ADP + H+ + D-Ribulose 5-phosphate in the cytosol. D-ribulokinase (D-ribulose) (EC 2.7.1.16, 2.7.1.47), encoded by k141_147_32. Rhea 17601, 17602; KEGG R01526; MetaNetX MNXR103432.

Genes: k141_75_65, k141_136_6, k141_147_32